# RNA polymerase - Vreelandella neptunia MSP3
KEGG pathway half03020
Organism: Vreelandella neptunia MSP3 (Prokaryotes > Bacteria > other Gammaproteobacteria > Vreelandella)
Genes are placed on KEGG's reference pathway by orthology. The organism may not use every step.
Only part of this genome's gene assignments is listed here.
Class: Genetic Information Processing > Transcription

Genes
  rpoA (QEN58_00900): DNA-directed RNA polymerase subunit alpha [K03040; EC 2.7.7.6]
  rpoB (QEN58_00740): DNA-directed RNA polymerase subunit beta [K03043; EC 2.7.7.6]
  rpoC (QEN58_00745): DNA-directed RNA polymerase subunit beta' [K03046; EC 2.7.7.6]
  rpoZ (QEN58_19045): DNA-directed RNA polymerase subunit omega [K03060; EC 2.7.7.6]
